Pathway: Pentose phosphate pathway - Pectobacterium atrosepticum SCRI1043
KEGG pathway eca00030
Organism: Pectobacterium atrosepticum SCRI1043 (Prokaryotes > Bacteria > Enterobacteria > Pectobacterium)
Genes are placed on KEGG's reference pathway by orthology. The organism may not use every step.
Class: Metabolism > Carbohydrate metabolism

Pentose phosphate pathway (Pentose phosphate cycle) (module M00004, complete in this genome):
1. beta-D-Glucose 6-phosphate => D-Glucono-1,5-lactone 6-phosphate. beta-D-Glucose 6-phosphate + NADP+ <=> D-Glucono-1,5-lactone 6-phosphate + NADPH + H+ (R02736, EC 1.1.1.363, 1.1.1.49). Catalysed by glucose-6-phosphate 1-dehydrogenase: zwf (ECA2479). Alternatively: beta-D-Glucose 6-phosphate + NAD+ <=> D-Glucono-1,5-lactone 6-phosphate + NADH + H+ (R10907, EC 1.1.1.363). Catalysed by glucose-6-phosphate 1-dehydrogenase: zwf.
2. D-Glucono-1,5-lactone 6-phosphate => 6-Phospho-D-gluconate. D-Glucono-1,5-lactone 6-phosphate + H2O <=> 6-Phospho-D-gluconate (R02035, EC 3.1.1.31). Catalysed by 6-phosphogluconolactonase: ECA1403, ECA3507.
3. 6-Phospho-D-gluconate => D-Ribulose 5-phosphate. 6-Phospho-D-gluconate + NADP+ <=> D-Ribulose 5-phosphate + CO2 + NADPH + H+ (R01528, EC 1.1.1.44). Catalysed by 6-phosphogluconate dehydrogenase: gnd (ECA1444). Alternatively: 6-Phospho-D-gluconate + NAD+ <=> D-Ribulose 5-phosphate + CO2 + NADH + H+ (R10221, EC 1.1.1.343). Catalysed by 6-phosphogluconate dehydrogenase: gnd.
4. D-Ribulose 5-phosphate <=> D-Xylulose 5-phosphate (R01529, EC 5.1.3.1). Catalysed by ribulose-phosphate 3-epimerase: rpe (ECA4089).
5. From the product of step 3: D-Ribulose 5-phosphate <=> D-Ribose 5-phosphate. D-Ribose 5-phosphate <=> D-Ribulose 5-phosphate (R01056, EC 5.3.1.6). Catalysed by ribose 5-phosphate isomerase A: rpiA (ECA3906); ribose 5-phosphate isomerase B: rpiB (ECA0863).
6. D-Ribose 5-phosphate + D-Xylulose 5-phosphate <=> Sedoheptulose 7-phosphate + D-Glyceraldehyde 3-phosphate. Sedoheptulose 7-phosphate + D-Glyceraldehyde 3-phosphate <=> D-Ribose 5-phosphate + D-Xylulose 5-phosphate (R01641, EC 2.2.1.1). Catalysed by transketolase: tktA2 (ECA3914), ECA1950, ECA1951, tktA1 (ECA0861).
7. Sedoheptulose 7-phosphate + D-Glyceraldehyde 3-phosphate <=> D-Erythrose 4-phosphate + D-Fructose 6-phosphate (R08575, EC 2.2.1.2). Catalysed by transaldolase: talB (ECA3887), talA (ECA0862).
8. D-Erythrose 4-phosphate + D-Xylulose 5-phosphate <=> D-Fructose 6-phosphate + D-Glyceraldehyde 3-phosphate. D-Fructose 6-phosphate + D-Glyceraldehyde 3-phosphate <=> D-Erythrose 4-phosphate + D-Xylulose 5-phosphate (R01067, EC 2.2.1.1). Catalysed by transketolase: tktA2, ECA1950, ECA1951, tktA1.
9. D-Fructose 6-phosphate <=> alpha-D-Glucose 6-phosphate. alpha-D-Glucose 6-phosphate <=> D-Fructose 6-phosphate (R13199, EC 5.3.1.9). Catalysed by glucose-6-phosphate isomerase: pgi (ECA3979).
10. alpha-D-Glucose 6-phosphate <=> beta-D-Glucose 6-phosphate (R02739, EC 5.3.1.9). Catalysed by glucose-6-phosphate isomerase: pgi.

Entner-Doudoroff pathway, glucose-6P => glyceraldehyde-3P + pyruvate (module M00008, complete in this genome):
1. beta-D-Glucose 6-phosphate => D-Glucono-1,5-lactone 6-phosphate. Reaction R02736 (zwf), as in step 1 of module M00004.
2. D-Glucono-1,5-lactone 6-phosphate => 6-Phospho-D-gluconate. Reaction R02035 (ECA1403, ECA3507), as in step 2 of module M00004.
3. 6-Phospho-D-gluconate => 2-Dehydro-3-deoxy-6-phospho-D-gluconate. 6-Phospho-D-gluconate <=> 2-Dehydro-3-deoxy-6-phospho-D-gluconate + H2O (R02036, EC 4.2.1.12). Catalysed by phosphogluconate dehydratase: edd (ECA1836).
4. 2-Dehydro-3-deoxy-6-phospho-D-gluconate <=> D-Glyceraldehyde 3-phosphate + Pyruvate (R05605, EC 4.1.2.14). Catalysed by 2-dehydro-3-deoxyphosphogluconate aldolase / (4S)-4-hydroxy-2-oxoglutarate aldolase: eda (ECA2478).

Formaldehyde assimilation, ribulose monophosphate pathway (module M00345, partly present):
1. D-Ribulose 5-phosphate + Formaldehyde <=> D-arabino-Hex-3-ulose 6-phosphate. Reaction R05338. No gene is listed for this step.
2. D-arabino-Hex-3-ulose 6-phosphate <=> D-Fructose 6-phosphate. Reaction R05339. No gene is listed for this step.
3. D-Fructose 6-phosphate => D-Fructose 1,6-bisphosphate. ATP + D-Fructose 6-phosphate <=> ADP + D-Fructose 1,6-bisphosphate (R00756, EC 2.7.1.11). Catalysed by 6-phosphofructokinase 1: ECA2352, pfkA (ECA4307).
4. D-Fructose 1,6-bisphosphate <=> D-Glyceraldehyde 3-phosphate. D-Fructose 1,6-bisphosphate <=> Glycerone phosphate + D-Glyceraldehyde 3-phosphate (R01068, EC 4.1.2.13). Catalysed by fructose-bisphosphate aldolase, class II: ECA0338, fbaA (ECA3911), ECA0339.

Further reactions:
- D-Ribose 5-phosphate <=> 5-Phospho-alpha-D-ribose 1-diphosphate. ATP + D-Ribose 5-phosphate <=> AMP + 5-Phospho-alpha-D-ribose 1-diphosphate (R01049, EC 2.7.6.1). Catalysed by ribose-phosphate pyrophosphokinase: prs (ECA2186).
- 2-Dehydro-3-deoxy-D-gluconate => 2-Dehydro-3-deoxy-6-phospho-D-gluconate. ATP + 2-Dehydro-3-deoxy-D-gluconate <=> ADP + 2-Dehydro-3-deoxy-6-phospho-D-gluconate (R01541, EC 2.7.1.45). Catalysed by 2-dehydro-3-deoxygluconokinase: kdgK (ECA4360).
- D-Fructose 1,6-bisphosphate => D-Fructose 6-phosphate. D-Fructose 1,6-bisphosphate + H2O <=> D-Fructose 6-phosphate + Orthophosphate (R00762, EC 3.1.3.11). Catalysed by fructose-1,6-bisphosphatase II: glpX (ECA4268); fructose-1,6-bisphosphatase I: fbp (ECA3927).
- alpha-D-Glucose 6-phosphate <=> beta-D-Fructose 6-phosphate (R02740, EC 5.3.1.9). Catalysed by glucose-6-phosphate isomerase: pgi.
- D-Gluconic acid => 6-Phospho-D-gluconate. ATP + D-Gluconic acid <=> ADP + 6-Phospho-D-gluconate (R01737, EC 2.7.1.12). Catalysed by gluconokinase: gntV (ECA1839).
- D-Gluconic acid <=> 2-Keto-D-gluconic acid. D-Gluconic acid + NADP+ <=> 2-Keto-D-gluconic acid + NADPH + H+ (R01739, EC 1.1.1.215). Catalysed by glyoxylate/hydroxypyruvate/2-ketogluconate reductase: tkrA (ECA0078).
- D-Ribose <=> D-Ribose 5-phosphate. ATP + D-Ribose <=> ADP + D-Ribose 5-phosphate (R01051, EC 2.7.1.15). Catalysed by ribokinase: rbsK (ECA0014).
- alpha-D-Ribose 1-phosphate <=> D-Ribose 5-phosphate (R01057, EC 5.4.2.2, 5.4.2.7). Catalysed by phosphoglucomutase: pgm (ECA1336); phosphopentomutase: deoB (ECA0729).
- 2-Deoxy-D-ribose 1-phosphate <=> 2-Deoxy-D-ribose 5-phosphate (R02749, EC 5.4.2.7). Catalysed by phosphopentomutase: deoB.
- 2-Deoxy-D-ribose 5-phosphate <=> D-Glyceraldehyde 3-phosphate. 2-Deoxy-D-ribose 5-phosphate <=> D-Glyceraldehyde 3-phosphate + Acetaldehyde (R01066, EC 4.1.2.4). Catalysed by deoxyribose-phosphate aldolase: ECA2684, deoC (ECA0727).
- Deoxyribose <=> 2-Deoxy-D-ribose 5-phosphate. 2-Deoxy-D-ribose 5-phosphate + ADP <=> Deoxyribose + ATP (R02750, EC 2.7.1.15). Catalysed by ribokinase: rbsK.
- D-Ribose 1,5-bisphosphate => 5-Phospho-alpha-D-ribose 1-diphosphate. D-Ribose 1,5-bisphosphate + ATP <=> 5-Phospho-alpha-D-ribose 1-diphosphate + ADP (R06836, EC 2.7.4.23). Catalysed by ribose 1,5-bisphosphokinase: phnN (ECA0497).

Modules complete in this genome:
- Glucuronate degradation, glucuronate => pyruvate + glyceraldehyde-3P (M00061)
- Pentose phosphate pathway (Pentose phosphate cycle) (M00004)
- PRPP biosynthesis, ribose-5P => PRPP (M00005)
- Pentose phosphate pathway, oxidative phase, glucose-6P => ribulose-5P (M00006)
- Pentose phosphate pathway, non-oxidative phase, fructose-6P => ribose-5P (M00007)
- Entner-Doudoroff pathway, glucose-6P => glyceraldehyde-3P + pyruvate (M00008)
- Galacturonate degradation, bacteria, galacturonate => pyruvate + glyceraldehyde-3P (M00631)
